glycolysis IV (plant cytosol) in Collinsella aerofaciens ATCC 25986
Subsystem of Generated by homology with MetaCyc database (JunGeng/Microbiota-D3), a genome-scale metabolic model of Collinsella aerofaciens ATCC 25986. It holds 8 reactions and 9 genes.

reaction | equation | compartment | EC | gene rule | PMID
6-phosphofructokinase;6-phosphofructose kinase | ATP + beta-D-fructofuranose 6-phosphate → ADP + beta-D-fructose 1,6-bisphosphate + H+ | system | 2.7.1.11 | GXM19_RS02365 [WP_006233968.1] or GXM19_RS06100 [WP_006234882.1] | -
fructose-bisphosphate aldolase;fructose-1,6-bisphosphate aldolase;D-fructose-1,6-bisphosphate D-glyceraldehyde-3-phosphate-lyase (glycerone-phosphate-forming);fructose bisphosphate aldolase;D-fructose 1,6-bisphosphate aldolase | beta-D-fructose 1,6-bisphosphate ⇌ glycerone phosphate + D-glyceraldehyde 3-phosphate | system | 4.1.2.13 | fba [WP_006234429.1] | -
triose phosphate isomerase;D-glyceraldehyde-3-phosphate aldose-ketose-isomerase;triosephosphate isomerase;triose-phosphate isomerase | D-glyceraldehyde 3-phosphate ⇌ glycerone phosphate | system | 5.3.1.1 | tpiA [WP_006236147.1] or GXM19_RS00310 [WP_006236149.1] | -
glyceraldehyde-3-phosphate dehydrogenase;NAD-dependent glyceraldehyde-3-phosphate dehydrogenase;NAD+-dependent glyceraldehyde-3-phosphate dehydrogenase;glyceraldehyde 3-phosphate dehydrogenase | D-glyceraldehyde 3-phosphate + NAD+ + phosphate ⇌ 3-phospho-D-glyceroyl-phosphate + NADH + H+ | system | 1.2.1.12 | gap [WP_006236151.1] | -
phosphoglycerate kinase;3-phosphoglycerate kinase | ATP + 3-phospho-D-glycerate ⇌ ADP + 3-phospho-D-glyceroyl-phosphate | system | 2.7.2.3 | GXM19_RS00310 [WP_006236149.1] | -
2,3-bisphosphoglycerate-independent phosphoglycerate mutase;2,3-bisphosphoglycerate-dependent phosphoglycerate mutase;cofactor-independent phosphoglycerate mutase | 2-phospho-D-glycerate ⇌ 3-phospho-D-glycerate | system | 5.4.2.12 | gpmI [WP_006236146.1] | -
enolase;phosphoglycerate enolase;phosphopyruvate hydratase | 2-phospho-D-glycerate ⇌ phosphoenolpyruvate + H2O | system | 4.2.1.11 | eno [WP_006235898.1] | -
pyruvate kinase | ADP + phosphoenolpyruvate + H+ → ATP + pyruvate | system | 2.7.1.40 | pyk [WP_006235103.1] | -